glycolysis IV (plant cytosol) in an organism or community that the file does not name
Subsystem of GCA_000024945.1 (dienerlab/2026_strain_course), a genome-scale metabolic model of an organism or community that the file does not name. It holds 37 reactions and 9 genes.

reaction | equation | compartment | EC | gene rule | PMID
2-phospho-D-glycerate hydro-lyase (phosphoenolpyruvate-forming) | 2-Phospho-D-glycerate ⇌ H2O + Phosphoenolpyruvate | cytosol | 4.2.1.11 | CP001820_1_1087 | -
ATP:pyruvate 2-O-phosphotransferase | H+ + ADP + Phosphoenolpyruvate → Pyruvate + ATP | cytosol | 2.7.1.40 | CP001820_1_1407 | -
GTP:pyruvate 2-O-phosphotransferase | H+ + Phosphoenolpyruvate + GDP → Pyruvate + GTP | cytosol | 2.7.1.40 | CP001820_1_1407 | -
CTP:pyruvate 2-O-phosphotransferase | H+ + Phosphoenolpyruvate + CDP → Pyruvate + CTP | cytosol | 2.7.1.40 | CP001820_1_1407 | -
CTP:D-fructose-6-phosphate 1-phosphotransferase | CTP + D-fructose-6-phosphate → H+ + CDP + D-fructose-1,6-bisphosphate | cytosol | 2.7.1.11 | CP001820_1_1074 | -
D-fructose-1,6-bisphosphate D-glyceraldehyde-3-phosphate-lyase (glycerone-phosphate-forming) | D-fructose-1,6-bisphosphate ⇌ Glycerone-phosphate + Glyceraldehyde3-phosphate | cytosol | 4.1.2.13 | CP001820_1_1152 | -
D-glyceraldehyde-3-phosphate aldose-ketose-isomerase | Glyceraldehyde3-phosphate ⇌ Glycerone-phosphate | cytosol | 5.3.1.1 | CP001820_1_1089 | -
Sedoheptulose 1,7-bisphosphate D-glyceraldehyde-3-phosphate-lyase | Sedoheptulose 1,7-bisphosphate ⇌ Glycerone-phosphate + D-Erythrose4-phosphate | cytosol | 4.1.2.13 | CP001820_1_1152 | -
D-Fructose 1-phosphate D-glyceraldehyde-3-phosphate-lyase | D-fructose-1-phosphate ⇌ Glycerone-phosphate + D-Glyceraldehyde | cytosol | 4.1.2.13 | CP001820_1_1152 | -
beta-D-fructose-1,6-bisphosphate D-glyceraldehyde-3-phosphate-lyase (glycerone-phosphate-forming) | 1,6-di-O-phosphonato-beta-D-fructofuranose ⇌ Glycerone-phosphate + Glyceraldehyde3-phosphate | cytosol | 4.1.2.13 | CP001820_1_1152 | -
D-glyceraldehyde 3-phosphate:NADP+ oxidoreductase | H2O + NADP + Glyceraldehyde3-phosphate → 2 H+ + NADPH + 3-Phosphoglycerate | cytosol | 1.2.1.9 | CP001820_1_1384 | -
ATP:3-phospho-D-glycerate 1-phosphotransferase | ATP + 3-Phosphoglycerate ⇌ ADP + 1,3-Bisphospho-D-glycerate | cytosol | 2.7.2.3 | CP001820_1_1090 | -
D-Glyceraldehyde-3-phosphate:NAD+ oxidoreductase(phosphorylating) | Phosphate + NAD + Glyceraldehyde3-phosphate ⇌ H+ + NADH + 1,3-Bisphospho-D-glycerate | cytosol | 1.2.1.12 | CP001820_1_1091 | -
2-Phospho-D-glycerate 2,3-phosphomutase | 2-Phospho-D-glycerate ⇌ 3-Phosphoglycerate | cytosol | 5.4.2.12 | CP001820_1_1088 | -
CTP:Sedoheptulose 7-phosphate 1-phosphotransferase | CTP + Sedoheptulose7-phosphate → H+ + CDP + Sedoheptulose 1,7-bisphosphate | cytosol | 2.7.1.11 | CP001820_1_1074 | -
CTP:D-Tagatose 6-phosphate 1-phosphotransferase | CTP + D-Tagatose 6-phosphate → H+ + CDP + D-Tagatose 1,6-biphosphate | cytosol | 2.7.1.11 | CP001820_1_1074 | -
CTP:D-fructose-6-phosphate 1-phosphotransferase | CTP + 6-O-phosphonato-beta-D-fructofuranose → H+ + CDP + 1,6-di-O-phosphonato-beta-D-fructofuranose | cytosol | 2.7.1.11 | CP001820_1_1074 | -
UTP:pyruvate 2-O-phosphotransferase | H+ + UDP + Phosphoenolpyruvate → Pyruvate + UTP | cytosol | 2.7.1.40 | CP001820_1_1407 | -
UTP:D-fructose-6-phosphate 1-phosphotransferase | UTP + D-fructose-6-phosphate → H+ + UDP + D-fructose-1,6-bisphosphate | cytosol | 2.7.1.11 | CP001820_1_1074 | -
UTP:Sedoheptulose 7-phosphate 1-phosphotransferase | UTP + Sedoheptulose7-phosphate → H+ + UDP + Sedoheptulose 1,7-bisphosphate | cytosol | 2.7.1.11 | CP001820_1_1074 | -
UTP:D-Tagatose 6-phosphate 1-phosphotransferase | UTP + D-Tagatose 6-phosphate → H+ + UDP + D-Tagatose 1,6-biphosphate | cytosol | 2.7.1.11 | CP001820_1_1074 | -
UTP:D-fructose-6-phosphate 1-phosphotransferase | UTP + 6-O-phosphonato-beta-D-fructofuranose → H+ + UDP + 1,6-di-O-phosphonato-beta-D-fructofuranose | cytosol | 2.7.1.11 | CP001820_1_1074 | -
ITP:pyruvate 2-O-phosphotransferase | H+ + Phosphoenolpyruvate + IDP → Pyruvate + ITP | cytosol | 2.7.1.40 | CP001820_1_1407 | -
ITP:D-fructose-6-phosphate 1-phosphotransferase | ITP + D-fructose-6-phosphate → H+ + IDP + D-fructose-1,6-bisphosphate | cytosol | 2.7.1.11 | CP001820_1_1074 | -
ITP:Sedoheptulose 7-phosphate 1-phosphotransferase | ITP + Sedoheptulose7-phosphate → H+ + IDP + Sedoheptulose 1,7-bisphosphate | cytosol | 2.7.1.11 | CP001820_1_1074 | -
ITP:D-Tagatose 6-phosphate 1-phosphotransferase | ITP + D-Tagatose 6-phosphate → H+ + IDP + D-Tagatose 1,6-biphosphate | cytosol | 2.7.1.11 | CP001820_1_1074 | -
ITP:D-fructose-6-phosphate 1-phosphotransferase | ITP + 6-O-phosphonato-beta-D-fructofuranose → H+ + IDP + 1,6-di-O-phosphonato-beta-D-fructofuranose | cytosol | 2.7.1.11 | CP001820_1_1074 | -
dATP:pyruvate 2-O-phosphotransferase | H+ + Phosphoenolpyruvate + dADP → Pyruvate + dATP | cytosol | 2.7.1.40 | CP001820_1_1407 | -
dGTP:pyruvate 2-O-phosphotransferase | H+ + Phosphoenolpyruvate + dGDP → Pyruvate + dGTP | cytosol | 2.7.1.40 | CP001820_1_1407 | -
NTP:pyruvate O2-phosphotransferase | H+ + Phosphoenolpyruvate + NDP → Pyruvate + NTP | cytosol | 2.7.1.40 | CP001820_1_1407 | -
ATP:D-fructose-6-phosphate 1-phosphotransferase | ATP + D-fructose-6-phosphate → H+ + ADP + D-fructose-1,6-bisphosphate | cytosol | 2.7.1.11 | CP001820_1_1074 | -
diphosphate:D-fructose-6-phosphate 1-phosphotransferase | PPi + D-fructose-6-phosphate → Phosphate + H+ + D-fructose-1,6-bisphosphate | cytosol | 2.7.1.90 | - | -
ATP:Sedoheptulose 7-phosphate 1-phosphotransferase | ATP + Sedoheptulose7-phosphate → H+ + ADP + Sedoheptulose 1,7-bisphosphate | cytosol | 2.7.1.11 | CP001820_1_1074 | -
ATP:D-tagatose-6-phosphate 1-phosphotransferase | ATP + D-Tagatose 6-phosphate → H+ + ADP + D-Tagatose 1,6-biphosphate | cytosol | 2.7.1.11 | CP001820_1_1074 | -
3-Phospho-D-erythronate hydro-lyase | 3-Phospho-D-erythronate ⇌ H2O + Phosphoenol-4-deoxy-3-tetrulosonate | cytosol | 4.2.1.11 | CP001820_1_1087 | -
diphosphate:beta-D-fructose-6-phosphate 1-phosphotransferase | PPi + 6-O-phosphonato-beta-D-fructofuranose → Phosphate + H+ + 1,6-di-O-phosphonato-beta-D-fructofuranose | cytosol | 2.7.1.90 | - | -
ATP:D-fructose-6-phosphate 1-phosphotransferase | ATP + 6-O-phosphonato-beta-D-fructofuranose → H+ + ADP + 1,6-di-O-phosphonato-beta-D-fructofuranose | cytosol | 2.7.1.11 | CP001820_1_1074 | -

Genes: CP001820_1_1407, CP001820_1_1087, CP001820_1_1074, CP001820_1_1089, CP001820_1_1384, CP001820_1_1091, CP001820_1_1152, CP001820_1_1090, CP001820_1_1088